iRJ1321_auto (pwendering/respiration_modelling): Amino acid metabolism: Alanine, Aspartate and Glutamate metabolism
Organism: an organism or community that the file does not name
29 reactions and 41 genes.

1. aspartate aminotransferase (NanoG0003), EC 2.6.1.1
   2-Oxoglutarate + L-Aspartate <-> L-Glutamate + Oxaloacetate  (chloroplast)
   Genes: (Naga_100015g62) or (Naga_100041g30) or (Naga_100027g55) or (Naga_100063g5) or (Naga_100144g10) or (Naga_100010g40) or (Naga_100017g28)

2. Glutamine synthetase, cytosol (NanoG0009), EC 6.3.1.2
   L-Glutamate + Ammonia + Adenosine 5-triphosphate -> L-Glutamine + Adenosine 5-diphosphate + Orthophosphate  (chloroplast)
   Genes: (Naga_100003g119) or (Naga_100105g12) or (Naga_100056g25)

3. glutamate synthase (ferredoxin) (NanoG0007), EC 1.4.7.1
   2-Oxoglutarate + L-Glutamine + 2 H+ + 2 Reduced ferredoxin -> 2 L-Glutamate + 2 Oxidized ferredoxin  (chloroplast)
   Genes: (Naga_101061g3) or (Naga_100005g23)

4. glutamate decarboxylase (NanoG0029), EC 4.1.1.15
   L-Glutamate + H+ -> CO2 + 4-Aminobutanoate  (chloroplast)
   Genes: (Naga_100729g1) or (Naga_100805g1)

5. glutaminase (NanoG0012), EC 3.5.1.2
   L-Glutamine + H2O -> L-Glutamate + H+ + Ammonia  (chloroplast)
   Genes: (Naga_100015g66) or (Naga_103301g1) or (Naga_100005g23) or (Naga_100097g1) or (Naga_101061g3) or (Naga_101084g2) or (Naga_100020g58) or (Naga_100008g37) or (Naga_100014g30) or (Naga_101462g1) or (Naga_100057g17) or (Naga_100459g2) or (Naga_100090g3)

6. glutamate synthase (nadph) (NanoG0013), EC 1.4.1.13
   2-Oxoglutarate + L-Glutamine + H+ + Reduced nicotinamide adenine dinucleotide phosphate -> 2 L-Glutamate + NADP+  (chloroplast)
   Genes: (Naga_101084g2) or (Naga_101061g3) or (Naga_100097g1) or (Naga_100005g23) or (Naga_103301g1)

7. glutamate synthase (nadh) (NanoG0022), EC 1.4.1.14
   2-Oxoglutarate + L-Glutamine + H+ + Reduced nicotinamide adenine dinucleotide -> 2 L-Glutamate + NAD+  (chloroplast)
   Genes: (Naga_103301g1) or (Naga_100097g1) or (Naga_101061g3) or (Naga_101084g1) or (Naga_101084g2)

8. carbamoyl-phosphate synthase (ammonia) (NanoG0015), EC 6.3.4.16
   Ammonia + 2 Adenosine 5-triphosphate + H2O + CO2 -> 2 Adenosine 5-diphosphate + Orthophosphate + 2 H+ + Carbamoyl phosphate  (mitochondrion)
   Genes: (Naga_100020g58) or (Naga_100008g37)

9. succinate-semialdehyde dehydrogenase (nad+) (NanoG0020), EC 1.2.1.24
   H2O + Succinate semialdehyde + NAD+ -> 2 H+ + Reduced nicotinamide adenine dinucleotide + Succinate  (chloroplast)
   Genes: Naga_100031g34

10. succinate-semialdehyde dehydrogenase (nadp+) (NanoG0021), EC 1.2.1.79
   H2O + NADP+ + Succinate semialdehyde -> 2 H+ + Reduced nicotinamide adenine dinucleotide phosphate + Succinate  (chloroplast)
   Genes: Naga_100031g34

11. 1-pyrroline-5-carboxylate dehydrogenase (NanoG0025), EC 1.2.1.88
   2 H2O + NADP+ + L-1-Pyrroline-5-carboxylate -> L-Glutamate + H+ + Reduced nicotinamide adenine dinucleotide phosphate  (mitochondrion)
   Genes: (Naga_100963g2) or (Naga_102301g1)

12. aspartate aminotransferase (NanoG0004), EC 2.6.1.1
   L-Glutamate + Oxaloacetate <-> 2-Oxoglutarate + L-Aspartate  (mitochondrion)
   Genes: (Naga_100015g62) or (Naga_100041g30) or (Naga_100027g55) or (Naga_100063g5) or (Naga_100144g10) or (Naga_100010g40) or (Naga_100017g28)

13. Glutamine synthetase, mitochondria (NanoG0010), EC 6.3.1.2
   L-Glutamate + Ammonia + Adenosine 5-triphosphate -> L-Glutamine + Adenosine 5-diphosphate + Orthophosphate  (mitochondrion)
   Genes: (Naga_100003g119) or (Naga_100105g12) or (Naga_100056g25)

14. glutamine---pyruvate transaminase (NanoG0005), EC 2.6.1.15
   L-Glutamine + Pyruvate <-> L-Alanine + 2-Oxoglutaramate  (mitochondrion)
   Genes: Naga_100019g9

15. alanine---glyoxylate transaminase (NanoG0019), EC 2.6.1.44
   L-Alanine + Glyoxalate -> Pyruvate + Glycine  (mitochondrion)
   Genes: (Naga_100091g4) or (Naga_100091g3) or (Naga_101024g1) or (Naga_100020g17)

16. L-alanine transaminase (NanoG0027), EC 2.6.1.2
   L-Glutamate + Pyruvate -> 2-Oxoglutarate + L-Alanine  (mitochondrion)
   Genes: (Naga_100020g17) or (Naga_100127g11)

17. glutamate dehydrogenase (NanoG0001), EC 1.4.1.2
   L-Glutamate + H2O + NAD+ <-> 2-Oxoglutarate + Ammonia + 2 H+ + Reduced nicotinamide adenine dinucleotide  (cytoplasm)
   Genes: Naga_100203g6

18. aspartate aminotransferase (NanoG0002), EC 2.6.1.1
   L-Glutamate + Oxaloacetate <-> 2-Oxoglutarate + L-Aspartate  (cytoplasm)
   Genes: (Naga_100015g62) or (Naga_100041g30) or (Naga_100027g55) or (Naga_100063g5) or (Naga_100144g10) or (Naga_100010g40) or (Naga_100017g28)

19. 4-aminobutyrate-2-oxoglutarate transaminase (NanoG0006), EC 2.6.1.19
   2-Oxoglutarate + 4-Aminobutanoate -> L-Glutamate + Succinate semialdehyde  (cytoplasm)
   Genes: Naga_101024g1

20. Glutamine synthetase, cytosol (NanoG0008), EC 6.3.1.2
   L-Glutamate + Ammonia + Adenosine 5-triphosphate -> Adenosine 5-diphosphate + Orthophosphate + L-Glutamine  (cytoplasm)
   Genes: (Naga_100003g119) or (Naga_100105g12) or (Naga_100056g25)

21. asparagine synthase (glutamine-hydrolysing) (NanoG0016), EC 6.3.5.4
   H2O + L-Aspartate + Adenosine 5-triphosphate + L-Glutamine -> L-Glutamate + H+ + Adenosine 5-monophosphate + Diphosphate + L-Asparagine  (cytoplasm)
   Genes: (Naga_100090g3) or (Naga_100459g2) or (Naga_100057g17) or (Naga_101462g1) or (Naga_100014g30)

22. asparaginase (NanoG0014), EC 3.5.1.1
   H2O + L-Asparagine -> Ammonia + H+ + L-Aspartate  (cytoplasm)
   Genes: (Naga_100616g4) or (Naga_100007g103)

23. argininosuccinate synthase (NanoG0011), EC 6.3.4.5
   L-Aspartate + Adenosine 5-triphosphate + L-Citrulline -> 2 H+ + 2-(Nomega-L-Arginino)succinate + Adenosine 5-monophosphate + Diphosphate  (cytoplasm)
   Genes: Naga_100004g13

24. argininosuccinate lyase (NanoG0023), EC 4.3.2.1
   2-(Nomega-L-Arginino)succinate -> L-Arginine + Fumarate  (cytoplasm)
   Genes: Naga_100097g8

25. aspartate---ammonia ligase (NanoG0017), EC 6.3.1.1
   Ammonia + L-Aspartate + Adenosine 5-triphosphate -> Adenosine 5-monophosphate + Diphosphate + L-Asparagine  (cytoplasm)
   Genes: (Naga_100014g30) or (Naga_101462g1) or (Naga_100057g17) or (Naga_100459g2) or (Naga_100090g3)

26. L-alanine transaminase (NanoG0026), EC 2.6.1.2
   L-Glutamate + Pyruvate -> 2-Oxoglutarate + L-Alanine  (cytoplasm)
   Genes: (Naga_100020g17) or (Naga_100127g11)

27. alanine---glyoxylate transaminase (NanoG0018), EC 2.6.1.44
   L-Alanine + Glyoxalate -> Pyruvate + Glycine  (cytoplasm)
   Genes: (Naga_100091g4) or (Naga_100091g3) or (Naga_101024g1) or (Naga_100020g17)

28. glutamate decarboxylase (NanoG0028), EC 4.1.1.15
   L-Glutamate + H+ -> 4-Aminobutanoate + CO2  (cytoplasm)
   Genes: (Naga_100729g1) or (Naga_100805g1)

29. glutamine---fructose-6-phosphate transaminase (isomerizing) (NanoG0024), EC 2.6.1.16
   L-Glutamine + D-Fructose 6-phosphate -> L-Glutamate + D-Glucosamine 6-phosphate  (cytoplasm)
   Genes: Naga_100246g4

Genes: Naga_100203g6, Naga_100015g62, Naga_100041g30, Naga_100027g55, Naga_100063g5, Naga_100144g10, Naga_100010g40, Naga_100017g28, Naga_100019g9, Naga_101024g1, Naga_101061g3, Naga_100005g23, Naga_100003g119, Naga_100105g12, Naga_100056g25, Naga_100004g13, Naga_100015g66, Naga_103301g1, Naga_100097g1, Naga_101084g2, Naga_100020g58, Naga_100008g37, Naga_100014g30, Naga_101462g1, Naga_100057g17, Naga_100459g2, Naga_100090g3, Naga_100616g4, Naga_100007g103, Naga_100091g4, Naga_100091g3, Naga_100020g17, Naga_100031g34, Naga_101084g1, Naga_100097g8, Naga_100246g4, Naga_100963g2, Naga_102301g1, Naga_100127g11, Naga_100729g1, Naga_100805g1